all_models_refined (auz107/DS_Lab): Menaquinone Biosynthesis
Organism: Helicobacter pylori
8 reactions and 1 gene.

1. Isochorismate Synthase (ICHORSi)
   chorismate => Isochorismate  (cytosol)

2. _2-succinyl-6-hydroxy-2,4-cyclohexadiene 1-carboxylate synthase (SHCHCS2)
   Isochorismate + Succinate semialdehyde-thiamin diphosphate anion => 2-Succinyl-6-hydroxy-2,4-cyclohexadiene-1-carboxylate + Pyruvate + Thiamine diphosphate  (cytosol)

3. O-succinylbenzoate-CoA synthase (SUCBZS), EC 4.2.1.113
   2-Succinyl-6-hydroxy-2,4-cyclohexadiene-1-carboxylate => H2O + o-Succinylbenzoate  (cytosol)

4. o-succinylbenzoate-CoA ligase (SUCBZL), EC 6.2.1.26
   ATP + CoA + o-Succinylbenzoate => AMP + Diphosphate + O-Succinylbenzoyl-CoA  (cytosol)

5. naphthoate synthase (NPHS), EC 4.1.3.36
   O-Succinylbenzoyl-CoA => CoA + 1,4-Dihydroxy-2-naphthoate  (cytosol)

6. _1,4-dihydroxy-2-naphthoate octaprenyltransferase (DHNAOT2)
   1,4-Dihydroxy-2-naphthoate + all-trans-Octaprenyl diphosphate => 2-Demethylmenaquinone 6 + CO2 + H+ + Diphosphate  (cytosol)

7. S-adenosylmethione (AMMQT6)
   2-Demethylmenaquinone 6 + S-Adenosyl-L-methionine => S-Adenosyl-L-homocysteine + H+ + Menaquinone 6  (cytosol)
   Genes: HP1483

8. _2-oxoglutarate decarboxylase (OXGDC2), EC 4.1.1.71
   2-Oxoglutarate + H+ + Thiamine diphosphate => CO2 + Succinate semialdehyde-thiamin diphosphate anion  (cytosol)